Pathway: 2-Oxocarboxylic acid metabolism - Angustibacter sp. McL0619
KEGG pathway angu01210
Organism: Angustibacter sp. McL0619
The steps and any description are KEGG's general ones. This genome's genes are matched to them by orthology.
Only part of this genome's gene assignments is listed here.
Class: Pathway map

Reactions
  2-Oxoglutarate => Succinyl-CoA. 2-Oxoglutarate + CoA + NAD+ <=> Succinyl-CoA + CO2 + NADH + H+ (R08549, EC 1.2.1.105). Catalysed by dihydrolipoyl dehydrogenase: lpdA (ACPPVT_13330).
  2-Oxoadipate => Glutaryl-CoA. 2-Oxoadipate + CoA + NAD+ <=> Glutaryl-CoA + CO2 + NADH + H+ (R01933, EC 1.2.1.-). Catalysed by dihydrolipoyl dehydrogenase: lpdA.
  Pyruvate => Acetyl-CoA. Pyruvate + CoA + NAD+ <=> Acetyl-CoA + CO2 + NADH + H+ (R00209, EC 1.2.1.104). Catalysed by dihydrolipoyl dehydrogenase: lpdA.
  3-Methyl-2-oxobutanoic acid => 2-Methylpropanoyl-CoA. 3-Methyl-2-oxobutanoic acid + CoA + NAD+ <=> 2-Methylpropanoyl-CoA + CO2 + NADH + H+ (R01210, EC 1.2.1.25). Catalysed by dihydrolipoyl dehydrogenase: lpdA.
  (S)-3-Methyl-2-oxopentanoic acid => (S)-2-Methylbutanoyl-CoA. (S)-3-Methyl-2-oxopentanoic acid + CoA + NAD+ <=> (S)-2-Methylbutanoyl-CoA + CO2 + NADH + H+ (R03171, EC 1.2.1.25). Catalysed by dihydrolipoyl dehydrogenase: lpdA.
  4-Methyl-2-oxopentanoate => 3-Methylbutanoyl-CoA. 4-Methyl-2-oxopentanoate + CoA + NAD+ <=> 3-Methylbutanoyl-CoA + CO2 + NADH + H+ (R01651, EC 1.2.1.25). Catalysed by dihydrolipoyl dehydrogenase: lpdA.
